Path2Models BMID000000140614: Porphyrin and chlorophyll metabolism
Organism: Lactobacillus brevis (strain ATCC 367 / JCM 1170)
1 reaction and 3 genes.
The model assigns no subsystems; reactions are grouped by the KEGG pathway of their KEGG reaction, so a group may be only a fragment of its pathway. Arrows are two-way because the pipeline did not curate directions.

1. L-glutamate:tRNA(Glu) ligase (AMP-forming) (MNXR48752_i), EC 6.1.1.17, 6.1.1.24
   ATP + L-glutamate + tRNA(Glu) <=> diphosphate(3-) + AMP + L-glutamyl-tRNA(Glu)  (intracellular)
   Genes: LVIS_0080 or LVIS_0579 or MetaCyc_GJ8S_80_MONOMER

Genes: LVIS_0080, LVIS_0579, MetaCyc_GJ8S_80_MONOMER